One subsystem of 100886.328 (emmamglass/ProbioticsAndWomensHealth), a genome-scale metabolic model of Catenibacterium mitsuokai: 6 reactions and 8 genes.
The model file names no subsystems; reactions are grouped by the subsystem or pathway that their identifiers have in BiGG, VMH, KEGG or MetaCyc, so a group may be only a fragment of its pathway.
Identifiers like csh:Closa_2163 are KEGG genes, often of other species, which seem to stand in for this genome's matching genes.

- Bactoprenyl diphosphate + H2O → Phosphate + 2 H+ + Undecaprenylphosphate in the cytosol. Undecaprenyl-diphosphate phosphohydrolase (EC 3.6.1.27), encoded by csh:Closa_2163 or ebm:SG0102_10250.
- UDPMurAc(oyl-L-Ala-D-gamma-Glu-L-Lys-D-Ala-D-Ala) + Undecaprenylphosphate ⇌ MurAc(oyl-L-Ala-D-gamma-Glu-L-Lys-D-Ala-D-Ala)-diphospho- undecaprenol + UMP in the cytosol. Udpmurac(Oyl-L-Ala-D-Gamma-Glu-L-Lys-D-Ala-D-Ala):Undecaprenyl-Phosphate Phospho-N-Acetylmuramoyl-Pentapeptide-Transferase (EC 2.7.8.13), encoded by ebm:SG0102_24510.
- UDP-N-acetylmuramoyl-L-alanyl-D-glutamyl-6-carboxy-L-lysyl-D-alanyl- D-alanine + Undecaprenylphosphate ⇌ UMP + Undecaprenyl-diphospho-N-acetylmuramoyl-L-alanyl-D-glutamyl-meso-2-6-diaminopimeloyl-D-alanyl-D-alanine in the cytosol. Udp-N-Acetylmuramoyl-L-Alanyl-Gamma-D-Glutamyl-Meso-2,6-Diaminopimeloyl-D-Alanyl-D-Alanine:Undecaprenyl-Phosphate Phospho-N-Acetylmuramoyl-Pentapeptide-Transferase (EC 2.7.8.13), encoded by ebm:SG0102_24510.
- Undecaprenyl-diphospho-N-acetylmuramoyl-L-alanyl-D-glutamyl-meso-2-6-diaminopimeloyl-D-alanyl-D-alanine + UDP-N-acetylglucosamine ⇌ Undecaprenyl-diphospho-N-acetylmuramoyl--N-acetylglucosamine-L-ala-D-glu-meso-2-6-diaminopimeloyl-D-ala-D-ala + UDP in the cytosol. Udp-N-Acetyl-D-Glucosamine:Undecaprenyl-Diphospho-N-Acetylmuramoyl-L-Alanyl-Gamma-D-Glutamyl-Meso-2,6-Diaminopimeloyl-D-Alanyl-D-Alanine 4-Beta-N-Acetylglucosaminlytransferase (EC 2.4.1.227), encoded by lxy:O159_16300 or ebm:SG0102_24490.
- MurAc(oyl-L-Ala-D-gamma-Glu-L-Lys-D-Ala-D-Ala)-diphospho- undecaprenol + UDP-N-acetylglucosamine ⇌ Undecaprenyl-diphospho-N-acetylmuramoyl-(N-acetylglucosamine)-L-alanyl-gamma-D-glutamyl-L-lysyl-D-alanyl-D-alanine + UDP in the cytosol. Udp-N-Acetyl-D-Glucosamine:N-Acetyl-Alpha-D-Muramyl(Oyl-L-Ala-Gamma-D-Glu-L-Lys-D-Ala-D-Ala)-Diphosphoundecaprenol 4-Beta-N-Acetylglucosaminlytransferase (EC 2.4.1.227), encoded by lxy:O159_16300 or ebm:SG0102_24490.
- UDP-N-acetylmuramoyl-L-alanyl-D-glutamyl-L-lysine + ATP + Ala-Ala ⇌ UDP-N-acetylmuramoyl-L-alanyl-D-glutamyl-L-lysyl-D-alanyl-D-alanine + ADP + Phosphate + H+ in the cytosol. Udp-N-Acetylmuramoyl-L-Alanyl-D-Glutamyl-L-Lysine:Alanyl-D-Alanine Ligase (Adp-Forming) (EC 6.3.2.10), encoded by kim:G3T16_04170 or dsf:UWK_01734 or ebm:SG0102_05570.

Subsystem: Peptidoglycan biosynthesis